AAA028I14_SEED_model (celawson87/reverseEcology): Fatty Acid Degradation
Organism: an organism or community that the file does not name
4 reactions and 3 genes.
The model file names no subsystems; reactions are grouped by the subsystem or pathway that their identifiers have in BiGG, VMH, KEGG or MetaCyc, so a group may be only a fragment of its pathway.

1. (S)-3-Hydroxybutanoyl-CoA 3-epimerase (rxn02345_c0), EC 5.1.2.3
   (S)-3-Hydroxybutyryl-CoA <=> (R)-3-Hydroxybutanoyl-CoA  (cytosol_0)
   Genes: AAA028I14_CDS_486

2. (S)-3-Hydroxybutanoyl-CoA:NAD+ oxidoreductase (rxn01451_c0), EC 1.1.1.35
   (S)-3-Hydroxybutyryl-CoA + NAD <=> H+ + NADH + Acetoacetyl-CoA  (cytosol_0)
   Genes: unknown gene and AAA028I14_CDS_486

3. Acetyl-CoA:acetyl-CoA C-acetyltransferase (rxn00178_c0), EC 2.3.1.16
   2 Acetyl-CoA <=> CoA + Acetoacetyl-CoA  (cytosol_0)
   Genes: AAA028I14_CDS_485

4. (S)-3-Hydroxybutanoyl-CoA hydro-lyase (rxn02167_c0), EC 4.2.1.17
   (S)-3-Hydroxybutyryl-CoA <=> Crotonyl-CoA + H2O  (cytosol_0)
   Genes: AAA028I14_CDS_461 or AAA028I14_CDS_486